Model Exported from COBRA Toolbox (duartetorreserick/Genome-scale_metabolic_reconstruction): Fatty acid biosynthesis
Organism: an organism or community that the file does not name
5 reactions and 10 genes.
The model file names no subsystems; reactions are grouped by the subsystem or pathway that their identifiers have in BiGG, VMH, KEGG or MetaCyc, so a group may be only a fragment of its pathway.

reaction | equation | compartment | EC | gene rule | PMID
_3.1.2.14-RXN: 3.1.2.14-RXN | H2O + an oleoyl-[acp] => H+ + a soluble [acyl-carrier protein] + oleate | cytosol | 3.1.2.14 | G_PHVUL.009G200200 [PHVUL.009G200200] or G_PHVUL.009G164800 [PHVUL.009G164800] or G_PHVUL.009G164200 [PHVUL.009G164200] or G_PHVUL.008G130800 [PHVUL.008G130800] or G_PHVUL.007G034100 [PHVUL.007G034100] or G_PHVUL.003G030100 [PHVUL.003G030100] or G_PHVUL.003G176200 [PHVUL.003G176200] | -
_4.2.1.59-RXN: 4.2.1.59-RXN | a (3R)-3-hydroxyoctanoyl-[acp] => H2O + a (2E)-oct-2-enoyl-[acp] | cytosol | 2.3.1.85, 2.3.1.86, 4.2.1.59 | G_PHVUL.002G207600 [PHVUL.002G207600] or G_PHVUL.006G207200 [PHVUL.006G207200] | -
_2.3.1.180-RXN: 2.3.1.180-RXN | H+ + acetyl-CoA + a malonyl-[acp] => CoA + an acetoacetyl-[acp] + CO2 | cytosol | 2.3.1.180 | G_PHVUL.008G086600 [PHVUL.008G086600] | -
_4.2.1.58-RXN: 4.2.1.58-RXN | a (3R)-3-hydroxybutanoyl-[acp] => H2O + a (2E)-but-2-enoyl-[acp] | cytosol | 2.3.1.85, 2.3.1.86, 4.2.1.59 | G_PHVUL.002G207600 [PHVUL.002G207600] or G_PHVUL.006G207200 [PHVUL.006G207200] | -
_3.1.2.21-RXN: 3.1.2.21-RXN | H2O + a dodecanoyl-[acp] => H+ + a soluble [acyl-carrier protein] + laurate | cytosol | 3.1.2.21 | G_PHVUL.003G030100 [PHVUL.003G030100] or G_PHVUL.003G176200 [PHVUL.003G176200] | -